One subsystem of AGORA2 Escherichia coli O157 H7 str TW14359, a genome-scale metabolic model of Escherichia coli O157 H7 str TW14359, version 2.01: 3 reactions and 1 gene.

1. a-galactosidase (melibiose), EC 3.2.1.22
   H2O + Melibiose -> D-Galactose + D-glucose  (cytosol)
   Genes: ECSP_RS27110

2. a-galactosidase (stachyose), EC 3.2.1.22
   H2O + Stachyose <-> D-Galactose + Raffinose  (cytosol)
   Genes: ECSP_RS27110

3. Raffinose galactohydrolase, EC 3.2.1.22
   H2O + Raffinose -> D-Galactose + Sucrose  (cytosol)
   Genes: ECSP_RS27110

Subsystem: Plant polysaccharide degradation